290338.8 (emmamglass/ProbioticsAndWomensHealth): Glutathione metabolism
Organism: Citrobacter koseri ATCC BAA-895
13 reactions and 17 genes.
The model file names no subsystems; reactions are grouped by the subsystem or pathway that their identifiers have in BiGG, VMH, KEGG or MetaCyc, so a group may be only a fragment of its pathway.
The model names genes by KEGG entries, such as cko:CKO_03247. These are probably homologs, not this organism's own genes.

reaction | equation | compartment | EC | gene rule | PMID
rxn12049_c: S-adenosylmethioninamine:cadaverine 3-aminopropyltransferase | Cadaverine + S-Adenosylmethioninamine ⇌ Aminopropylcadaverine + H+ + 5-Methylthioadenosine | cytosol | 2.5.1.16 | cko:CKO_03247 | -
rxn11997_c: (5-Glutamyl)-peptide:amino-acid 5-glutamyltransferase | R-S-Glutathione + H2O ⇌ R-S-Cysteinylglycine + L-Glutamate | cytosol | 2.3.2.2 | cko:CKO_04868 | -
rxn27893_c: Gamma-Glutamylcysteine Synthetase | ATP + L-Glutamate + L-Cysteine → gamma-Glutamylcysteine + ADP + Phosphate + H+ | cytosol | 6.3.2.2 | cko:CKO_00830 or cko:CKO_04038 or cko:CKO_02585 | -
rxn27892_c: Glutathione Synthase | ATP + Glycine + gamma-Glutamylcysteine → ADP + Phosphate + GSH + H+ | cytosol | 6.3.2.3 | cko:CKO_04322 | -
rxn33349_c: GLUTATHIONE PEROXIDASE 6 | H2O2 + 2 GSH → 2 H2O + Oxidized glutathione | cytosol | 1.11.1.9 | cko:CKO_01736 | -
rxn32133_c: Glutathione Reductase (Nadph) | NADPH + H+ + Oxidized glutathione ⇌ NADP + 2 GSH | cytosol | 1.6.4.2, 1.8.1.7 | cko:CKO_04956 | -
rxn05952_c: Glutathione:L-Amino-Acid 5-Glutamyltransferase | L-Amino acid + GSH ⇌ (5-L-Glutamyl)-L-amino acid + Cys-Gly | cytosol | 2.3.2.2 | cko:CKO_04868 | -
rxn32991_c: L-cysteinylglycine dipeptidase | Cys-Gly + H2O ⇌ L-Cysteine + Glycine | cytosol | 3.4.11.1, 3.4.11.2, 3.4.11.23 | cko:CKO_02129 or cko:CKO_00296 or cko:CKO_03539 or nco:AAW31_09975 or cama:F384_01220 or cko:CKO_00258 | -
rxn31689_c: Cytosol Aminopeptidase | R-S-Cysteinylglycine + H2O ⇌ Glycine + R-S-Alanine | cytosol | 3.4.11.1, 3.4.11.2, 3.4.11.23 | cko:CKO_02129 or cko:CKO_00296 or cko:CKO_03539 or nco:AAW31_09975 or cama:F384_01220 or cko:CKO_00258 | -
rxn33431_c: Glutathione Gamma-Glutamylaminopeptidase | H2O + GSH ⇌ L-Glutamate + Cys-Gly | cytosol | 2.3.2.2, 3.4.19.13 | cko:CKO_04868 | -
rxn01403_c: gamma-L-Glutamyl-L-cysteinyl-glycine:spermidine ligase (ADP-forming) | ATP + GSH + Spermidine → Glutathionylspermidine + ADP + Phosphate + H+ | cytosol | 6.3.1.8, 6.3.1.9 | cko:CKO_04379 or orb:IPMB12_02005 | -
rxn01404_c: gamma-L-Glutamyl-L-cysteinyl-glycine:spermidine amidase | H2O + Glutathionylspermidine ⇌ GSH + Spermidine | cytosol | 3.5.1.-, 3.5.1.78 | cko:CKO_04379 or orb:IPMB12_02005 | -
rxn33806_c: Isocitrate Dehydrogenase (Nadp+) | NADP + Isocitrate → NADPH + CO2 + 2-Oxoglutarate | cytosol | 1.1.1.42 | cko:CKO_01835 | -

Genes: cko:CKO_02129, cko:CKO_00296, cko:CKO_03539, nco:AAW31_09975, cama:F384_01220, cko:CKO_00258, cko:CKO_03247, cko:CKO_01736, cko:CKO_00830, cko:CKO_04038, cko:CKO_02585, cko:CKO_04868, cko:CKO_04956, cko:CKO_01835, cko:CKO_04379, orb:IPMB12_02005, cko:CKO_04322